Path2Models BMID000000140936: Biosynthesis of unsaturated fatty acids
Organism: Leptospira borgpetersenii serovar Hardjo-bovis (strain L550)
6 reactions and 7 genes.
The model assigns no subsystems; reactions are grouped by the KEGG pathway of their KEGG reaction, so a group may be only a fragment of its pathway. Arrows are two-way because the pipeline did not curate directions.

1. R07762, EC 2.3.1.179, 2.3.1.199, 2.3.1.41
   CO(2) + 3-Oxostearoyl-[acp] + holo-[acyl-carrier protein] <=> carboxyacetyl-[acyl-carrier protein] + palmitoyl-[acyl-carrier protein]  (intracellular)
   Genes: LBL_2172

2. R07763, EC 1.1.1.100
   H(+) + 3-Oxostearoyl-[acp] + NADPH <=> 3-Hydroxyoctadecanoyl-[acp] + NADP(+)  (intracellular)
   Genes: LBL_0938 or LBL_1525 or LBL_2627

3. R07759, EC 1.1.1.-, 1.1.1.211, 1.1.1.330
   H(+) + 3-oxooctadecanoyl-CoA(4-) + NADPH <=> 3-hydroxyoctadecanoyl-CoA(4-) + NADP(+)  (intracellular)
   Genes: LBL_0938 or LBL_1525 or LBL_2627

4. Oleoyl-CoA hydrolase, EC 3.1.2.-, 3.1.2.2, 3.1.2.20
   H2O + oleoyl-CoA(4-) <=> H(+) + CoA + oleate  (intracellular)
   Genes: LBL_1138

5. Stearoyl-CoA hydrolase, EC 3.1.2.2, 3.1.2.20
   H2O + stearoyl-CoA(4-) <=> H(+) + CoA + stearate  (intracellular)
   Genes: LBL_1138

6. Palmitoyl-CoA hydrolase, EC 3.1.2.2, 3.1.2.22
   H2O + palmitoyl-CoA <=> H(+) + palmitate + CoA  (intracellular)
   Genes: LBL_1138 or LBL_0050 or LBL_1537

Genes: LBL_2172, LBL_0938, LBL_1525, LBL_2627, LBL_1138, LBL_0050, LBL_1537